# Cardiolipin Biosynthesis CL(a-13:0/i-21:0/i-17:0/i-20:0) (SMP0048365, PW049271)

Organism: Homo sapiens
Category: Disease

## Description
Cardiolipin (CL) is an important component of the inner mitochondrial membrane where it constitutes about 20% of the total lipid composition. It is essential for the optimal function of numerous enzymes that are involved in mitochondrial energy metabolism. (Wikipedia) Cardiolipin biosynthesis occurs mainly in the mitochondria, but there also exists an alternative synthesis route for CDP-diacylglycerol that takes place in the endoplasmic reticulum. This second route may supplement this pathway. All membrane-localized enzymes are coloured dark green in the image. First, dihydroxyacetone phosphate (or glycerone phosphate) from glycolysis is used by the cytosolic enzyme glycerol-3-phosphate dehydrogenase [NAD(+)] to synthesize sn-glycerol 3-phosphate. Second, the mitochondrial outer membrane enzyme glycerol-3-phosphate acyltransferase esterifies an acyl-group to the sn-1 position of sn-glycerol 3-phosphate to form 1-acyl-sn-glycerol 3-phosphate (lysophosphatidic acid or LPA). Third, the enzyme 1-acyl-sn-glycerol-3-phosphate acyltransferase converts LPA into phosphatidic acid (PA or 1,2-diacyl-sn-glycerol 3-phosphate) by esterifying an acyl-group to the sn-2 position of the glycerol backbone. PA is then transferred to the inner mitochondrial membrane to continue cardiolipin synthesis. Fourth, magnesium-dependent phosphatidate cytidylyltransferase catalyzes the conversion of PA into CDP-diacylglycerol. Fifth, CDP-diacylglycerol--glycerol-3-phosphate 3-phosphatidyltransferase synthesizes phosphatidylglycerophosphate (PGP). Sixth, phosphatidylglycerophosphatase and protein-tyrosine phosphatase dephosphorylates PGP to form phosphatidylglycerol (PG). Last, cardiolipin synthase catalyzes the synthesis of cardiolipin by transferring a phosphatidyl group from a second CDP-diacylglycerol to PG. It requires a divalent metal cation cofactor. Newly synthesized cardiolipins undergo remodeling, a process carried out by the enzyme tafazzin. A mutated tafazzin gene disrupts this post-synthetic remodeling and causes Barth syndrome (BTHS), an X-linked human disease (PMID: 16973164). BTHS patients seem to lack acyl specificity and consequently, many potential cardiolipin species can exist (PMID: 16226238).

## Reactions and transport
1. NADH + Dihydroxyacetone phosphate + Hydrogen Ion => NAD + Glycerol 3-phosphate; catalyst: Glycerol-3-phosphate dehydrogenase [NAD(+)], cytoplasmic (GPD1)
2. Anteisotridecanoyl-CoA + Glycerol 3-phosphate => Coenzyme A + LPA(a-13:0/0:0); catalyst: Glycerol-3-phosphate acyltransferase 1, mitochondrial (GPAM)
3. Isoheneicosanoyl-CoA + LPA(a-13:0/0:0) => Coenzyme A + PA(a-13:0/i-21:0); catalyst: 1-acyl-sn-glycerol-3-phosphate acyltransferase epsilon (AGPAT5)
4. Cytidine triphosphate + PA(a-13:0/i-21:0) => CDP-DG(a-13:0/i-21:0) + Pyrophosphate; catalyst: Phosphatidate cytidylyltransferase 2 (CDS2); EC 2.7.7.41
5. CDP-DG(a-13:0/i-21:0) + Glycerol 3-phosphate => Cytidine monophosphate + PGP(a-13:0/i-21:0); catalyst: CDP-diacylglycerol--glycerol-3-phosphate 3-phosphatidyltransferase, mitochondrial (PGS1); EC 2.7.8.5
6. PGP(a-13:0/i-21:0) + Water => PG(a-13:0/i-21:0) + Phosphate; catalyst: Phosphatidylglycerophosphatase and protein-tyrosine phosphatase 1 (PTPMT1)
7. PG(a-13:0/i-21:0) + CDP-DG(i-17:0/i-20:0) => Cytidine monophosphate + CL(a-13:0/i-21:0/i-17:0/i-20:0); catalyst: Cardiolipin synthase (CRLS1)

## Linked pathways
Glycolysis via Dihydroxyacetone phosphate

## Proteins
Phosphatidate cytidylyltransferase 2 (CDS2, O95674); Cardiolipin synthase (CRLS1, Q9UJA2); CDP-diacylglycerol--glycerol-3-phosphate 3-phosphatidyltransferase, mitochondrial (PGS1, Q32NB8); Glycerol-3-phosphate acyltransferase 1, mitochondrial (GPAM, Q9HCL2); Glycerol-3-phosphate dehydrogenase [NAD(+)], cytoplasmic (GPD1, P21695); Phosphatidylglycerophosphatase and protein-tyrosine phosphatase 1 (PTPMT1, Q8WUK0); 1-acyl-sn-glycerol-3-phosphate acyltransferase epsilon (AGPAT5, Q9NUQ2)

## Metabolites
Anteisotridecanoyl-CoA; CDP-DG(a-13:0/i-21:0); CDP-DG(i-17:0/i-20:0); CL(a-13:0/i-21:0/i-17:0/i-20:0); Coenzyme A; Cytidine monophosphate; Cytidine triphosphate; Dihydroxyacetone phosphate; Glycerol 3-phosphate; Hydrogen Ion; Isoheneicosanoyl-CoA; LPA(a-13:0/0:0); NAD; NADH; PA(a-13:0/i-21:0); PG(a-13:0/i-21:0); PGP(a-13:0/i-21:0); Phosphate; Pyrophosphate; Water

## References
PMID 16678169, PMID 21173190, PMID 22409430, PMID 18238778, PMID 16460752, PMID 24549054, PMID 7772607, PMID 14702039, PMID 17974005